One subsystem of Lactobacillus perolens DSM 12744 (Tjmoutinho/Lactobacillus), a genome-scale metabolic model of Schleiferilactobacillus perolens DSM 12744: 13 reactions and 20 genes.
The model file names no subsystems; reactions are grouped by the subsystem or pathway that their identifiers have in BiGG, VMH, KEGG or MetaCyc, so a group may be only a fragment of its pathway.

1. D-xylose aldose-ketose-isomerase, EC 5.3.1.5
   Xylose <=> D-Lyxulose  (cytosol)
   Genes: 1423792_._3_._peg_._1480

2. UTP:alpha-D-glucose-1-phosphate uridylyltransferase, EC 2.7.7.9
   UTP + Glucose-1-phosphate <=> PPi + UDP-glucose  (cytosol)
   Genes: 1423792_._3_._peg_._2224 or 1423792_._3_._peg_._2329

3. rxn05122, EC 3.2.1.67
   H2O + Digalacturonate <=> 2 D-Galacturonate  (cytosol)
   Genes: 1423792_._3_._peg_._88

4. D-Galacturonate aldose-ketose-isomerase, EC 5.3.1.12
   D-Galacturonate <=> D-Tagaturonate  (cytosol)
   Genes: 1423792_._3_._peg_._1816

5. ATP:L-xylulose 1-phosphotransferase, EC 2.7.1.5
   ATP + L-Lyxulose <=> ADP + H+ + L-Xylulose 1-phosphate  (cytosol)
   Genes: 1423792_._3_._peg_._238

6. L-xylulose 1-phosphate glycolaldehyde-lyase (glycerone-phosphate-forming), EC 4.1.2.19
   L-Xylulose 1-phosphate <=> Glycerone-phosphate + Glycolaldehyde  (cytosol)
   Genes: 1423792_._3_._peg_._2038 or 1423792_._3_._peg_._938

7. L-ribulose-5-phosphate 3-epimerase, EC 5.-.-.-, 5.1.3.1, 5.1.3.22
   L-ribulose-5-phosphate <=> L-Xylulose 5-phosphate  (cytosol)
   Genes: 1423792_._3_._peg_._1804 or 1423792_._3_._peg_._2075

8. D-Mannonate:NAD+ 5-oxidoreductase, EC 1.1.1.57
   NAD + D-Mannonate <=> NADH + H+ + D-Fructuronate  (cytosol)
   Genes: 1423792_._3_._peg_._1814 or 1423792_._3_._peg_._1820

9. D-glucuronate aldose-ketose-isomerase, EC 5.3.1.12
   Glucuronate <=> D-Fructuronate  (cytosol)
   Genes: 1423792_._3_._peg_._1816

10. L-Arabitol:NADP+ 1-oxidoreductase, EC 1.1.1.21
   NADP + L-Lyxitol <=> NADPH + H+ + L-Arabinose  (cytosol)
   Genes: 1423792_._3_._peg_._1091 or 1423792_._3_._peg_._959

11. L-Arabinose aldose-ketose-isomerase, EC 5.3.1.4
   L-Arabinose <=> L-Ribulose  (cytosol)
   Genes: 1423792_._3_._peg_._3019

12. D-mannonate hydro-lyase, EC 4.2.1.8
   D-Mannonate => H2O + 2-keto-3-deoxygluconate  (cytosol)
   Genes: 1423792_._3_._peg_._1815

13. 2-Dehydro-3-deoxy-D-gluconate:NAD+ 5-oxidoreductase, EC 1.1.1.125, 1.1.1.127
   NAD + 2-keto-3-deoxygluconate <=> NADH + H+ + 2,5-Diketo-3-deoxy-D-gluconate  (cytosol)
   Genes: (1423792_._3_._peg_._3148 or 1423792_._3_._peg_._3152 or 1423792_._3_._peg_._773 or 1423792_._3_._peg_._966) or (1423792_._3_._peg_._3148 or 1423792_._3_._peg_._3152 or 1423792_._3_._peg_._773 or 1423792_._3_._peg_._966)

Subsystem: Pentose and glucuronate interconversions